One subsystem of Lactobacillus rhamnosus strain L156.4 (Tjmoutinho/Lactobacillus), a genome-scale metabolic model of Lacticaseibacillus rhamnosus: 10 reactions and 9 genes.
The model file names no subsystems; reactions are grouped by the subsystem or pathway that their identifiers have in BiGG, VMH, KEGG or MetaCyc, so a group may be only a fragment of its pathway.

- H2O + Glycerophosphocholine => H+ + Glycerol-3-phosphate + Choline in the cytosol. sn-Glycero-3-phosphocholine glycerophosphohydrolase (EC 3.1.4.2, 3.1.4.46), encoded by 47715_._248_._peg_._1534 or 47715_._248_._peg_._2800 or 47715_._248_._peg_._489.
- NADP + Glycerol-3-phosphate <=> NADPH + H+ + Glycerone-phosphate in the cytosol. sn-Glycerol-3-phosphate:NADP+ 2-oxidoreductase (EC 1.1.1.94), encoded by 47715_._248_._peg_._616 or 47715_._248_._peg_._616.
- NAD + Glycerol-3-phosphate <=> NADH + H+ + Glycerone-phosphate in the cytosol. sn-Glycerol-3-phosphate:NAD+ 2-oxidoreductase (EC 1.1.1.8, 1.1.1.94), encoded by 47715_._248_._peg_._616 or 47715_._248_._peg_._616.
- Glycerone-phosphate + Acyl-CoA <=> CoA + Acylglycerone phosphate in the cytosol. Acyl-CoA:glycerone-phosphate O-acyltransferase (EC 2.3.1.42), encoded by 47715_._248_._peg_._247.
- FAD + H+ + Glycerol-3-phosphate <=> Glycerone-phosphate + FADH2 in the cytosol. sn-Glycerol-3-phosphate:(acceptor) 2-oxidoreductase (EC 1.1.5.3, 1.1.99.5), encoded by 47715_._248_._peg_._322.
- H2O + Glycerophosphoethanolamine <=> H+ + Glycerol-3-phosphate + Aminoethanol in the cytosol. sn-Glycero-3-phosphoethanolamine glycerophosphohydrolase (EC 3.1.4.2, 3.1.4.46), encoded by 47715_._248_._peg_._1534 or 47715_._248_._peg_._2800 or 47715_._248_._peg_._489.
- CTP + Glycerol-3-phosphate => PPi + CDPglycerol in the cytosol. CTP:sn-glycerol-3-phosphate cytidylyltransferase (EC 2.7.7.39), no gene assigned.
- Aminoethanol <=> NH3 + Acetaldehyde in the cytosol. ethanolamine ammonia-lyase (acetaldehyde-forming) (EC 4.3.1.7), encoded by 47715_._248_._peg_._839.
- ATP + Choline <=> ADP + H+ + Phosphocholine in the cytosol. ATP:choline phosphotransferase (EC 2.7.1.32), encoded by 47715_._248_._peg_._1229.
- CTP + Phosphoethanolamine <=> PPi + CDPethanolamine in the cytosol. CTP:ethanolamine-phosphate cytidylyltransferase (EC 2.7.7.14), encoded by 47715_._248_._peg_._1438.

Subsystem: Glycerophospholipid metabolism